A KEGG organism pathway
Organism: Lacinutrix sp. WUR7 (Prokaryotes > Bacteria > Bacteroidota > Lacinutrix)
The steps and any description are KEGG's general ones. This genome's genes are matched to them by orthology.
Only part of this genome's gene assignments is listed here.

## Reaction sequence 1 (genes listed for only part of it)
1. Nitrate => Nitrite. Reaction R00798.
2. Nitrite => Nitric oxide. Nitric oxide + H2O + Ferricytochrome c <=> Nitrite + Ferrocytochrome c + H+ (R00783, EC 1.7.2.1). Catalysed by nitrite reductase (NO-forming): nirK (FG167_11685). Alternatively: Nitric oxide + H2O + Oxidized azurin <=> Nitrite + Reduced azurin + H+ (R00785, EC 1.7.2.1). Catalysed by nitrite reductase (NO-forming): nirK.
3. Nitric oxide => Nitrous oxide. Reaction R00294.
4. Nitrous oxide => Nitrogen. Nitrogen + 2 Ferricytochrome c + H2O <=> Nitrous oxide + 2 Ferrocytochrome c + 2 H+ (R02804, EC 1.7.2.4). Catalysed by nitrous-oxide reductase: nosZ (FG167_11645).

This pathway is Nitrogen cycle - Lacinutrix sp. WUR7.
KEGG pathway lacw01310
Class: Pathway map

This map is essentially the same as map00910 Nitrogen metabolism, but an emphasis here is how chemical compounds are transformed as a biogeochemical cycle and how different microorganisms are involved in specific transformation processes represented by KEGG module M numbers. They include: nitrogen fixation of converting atmospheric nitrogen to ammonia by diazotrophs, such as Rhizobium and Klebsiella, nitrification or oxidation of ammonia to nitrite and nitrate by denitrifying bacteria, such as Nitrosospira, denitrification or reduction of nitrate ultimately to molecular nitrogen by denitrifying bacteria, such as Pseudomonas, dissimilatory nitrate reduction from nitrate to ammonia by many bacteria including Enterobacteria, and annamox or anaerobic ammonium oxidation for conversion of nitrite and ammonium ion directly to molecular nitrogen by certain Planctomycetota. In the nitrogen cycle, eukaryotes are involved only in the energy-consuming assimilatory nitrate reduction. More details of organism groups responsible for each transformation step can be viewed from Taxonomy mapping.
